A KEGG organism pathway
Organism: Herbaspirillum sp. DW155 (Prokaryotes > Bacteria > Betaproteobacteria > Herbaspirillum)
Projected from a reference pathway through KEGG orthologs, so not all of it need apply to this organism.

[Genes]
- HBDW_22090: Ku protein [K10979]
- ligD (HBDW_22100): (GenBank) DNA ligase [K01971; EC 6.5.1.1]

Name of this pathway: Non-homologous end-joining - Herbaspirillum sp. DW155
KEGG pathway hew03450
Class: Genetic Information Processing > Replication and repair
